P1_G5 (Mvgnu/glyclact): Folate Metabolism
Organism: an organism or community that the file does not name
12 reactions and 18 genes.
The model file names no subsystems; reactions are grouped by the subsystem or pathway that their identifiers have in BiGG, VMH, KEGG or MetaCyc, so a group may be only a fragment of its pathway.

reaction | equation | compartment | EC | gene rule | PMID
Alkaline phosphatase  Dihydroneopterin | 2-Amino-4-hydroxy-6-(erythro-1,2,3-trihydroxypropyl)dihydropteridine triphosphate + 3 H2O => Dihydroneopterin + 2 H+ + 3 Phosphate | cytosol | 3.1.3.1 | IMGEGHBA_03660 | -
Folate reductase | Folate + NADPH + H+ => 7,8-Dihydrofolate + NADP+ | cytosol | 1.5.1.3 | IMGEGHBA_00217 | -
Glycolaldehyde dehydrogenase | Glycolaldehyde + H2O + NAD+ => Glycolate + 2 H+ + NADH | cytosol | 1.2.1.21 | IMGEGHBA_00796 or IMGEGHBA_01026 or IMGEGHBA_01681 or IMGEGHBA_02724 or IMGEGHBA_02931 or IMGEGHBA_03458 | -
Aminomethyltransferase | 5-Formyltetrahydrofolate + H+ => H2O + 5,10-Methenyltetrahydrofolate | cytosol | 2.1.2.10 | IMGEGHBA_03002 or IMGEGHBA_04090 | -
Methenyltetrahydrofolate cyclohydrolase | H2O + 5,10-Methenyltetrahydrofolate <=> 10-Formyltetrahydrofolate + H+ | cytosol | 1.5.1.15, 3.5.4.9 | IMGEGHBA_03087 | -
Formyltetrahydrofolate deformylase | 10-Formyltetrahydrofolate + H2O => Formate + H+ + 5,6,7,8-Tetrahydrofolate | cytosol | 3.5.1.10 | IMGEGHBA_04316 | -
Glycine Cleavage System | Glycine + NAD+ + 5,6,7,8-Tetrahydrofolate => CO2 + 5,10-Methylenetetrahydrofolate + NADH + Ammonium | cytosol | 1.4.4.2, 1.8.1.4, 2.1.2.10 | IMGEGHBA_03000 or (IMGEGHBA_03000 and IMGEGHBA_03001) or (IMGEGHBA_03000 and IMGEGHBA_03002) | -
Methylenetetrahydrofolate dehydrogenase (NADP) | 5,10-Methylenetetrahydrofolate + NADP+ <=> 5,10-Methenyltetrahydrofolate + NADPH | cytosol | 1.5.1.5 | IMGEGHBA_03087 | -
Tetrahydrofolate aminomethyltransferase | H2O + 5,10-Methenyltetrahydrofolate => 5-Formyltetrahydrofolate + H+ | cytosol | 2.1.2.10 | IMGEGHBA_00836 or IMGEGHBA_00921 | -
5 formethyltetrahydrofolate cyclo ligase | 5-Formyltetrahydrofolate + ATP => ADP + 5,10-Methenyltetrahydrofolate + Phosphate | cytosol | 6.3.3.2 | IMGEGHBA_04090 | -
Methylenetetrahydrofolate dehydrogenase  NAD | 5,10-Methylenetetrahydrofolate + NAD+ => 5,10-Methenyltetrahydrofolate + NADH | cytosol | 1.5.1.15 | IMGEGHBA_03753 | -
5,10-methylenetetrahydrofolate reductase (NADH) | 2 H+ + 5,10-Methylenetetrahydrofolate + NADH => 5-Methyltetrahydrofolate + NAD+ | cytosol | 1.5.1.20 | IMGEGHBA_00162 | -